Cheung2014_Supplementary data 1_complete model (sshameer/DielLeafModeling): Transport (part 23 of 25)
Organism: an organism or community that the file does not name
4570 reactions.
The model file names no subsystems; reactions are grouped by the subsystem or pathway that their identifiers have in BiGG, VMH, KEGG or MetaCyc, so a group may be only a fragment of its pathway.

- CPD-11552 Light c [defaultCompartment] -> XANTHURENATE_Light [cytosol] + PROTON_Light [cytosol] + WATER_Light [cytosol]. RXN-10722 Light c, no gene assigned.
- 2-KETOGLUTARATE Light c [defaultCompartment] + L-CYSTEATE Light c [defaultCompartment] -> CPD-380 Light c [defaultCompartment] + GLT_Light [cytosol]. RXN-11737 Light c, no gene assigned.
- CPD-6991 Light c [defaultCompartment] + 2-KETOGLUTARATE Light c [defaultCompartment] + OXYGEN-MOLECULE Light c [defaultCompartment] -> CPD-6992 Light c [defaultCompartment] + SUC_Light [cytosol] + CARBON-DIOXIDE Light c [defaultCompartment]. RXN-7648 Light c, no gene assigned.
- OXYGEN-MOLECULE Light c [defaultCompartment] + CPD-6971 Light c [defaultCompartment] + 2-KETOGLUTARATE Light c [defaultCompartment] -> CPD-6974 Light c [defaultCompartment] + SUC_Light [cytosol] + CARBON-DIOXIDE Light c [defaultCompartment]. RXN-7680 Light c, no gene assigned.
- OXYGEN-MOLECULE Light c [defaultCompartment] + 2-KETOGLUTARATE Light c [defaultCompartment] + NARINGENIN-CMPD Light c [defaultCompartment] -> SUC_Light [cytosol] + CPD-431 Light c [defaultCompartment] + CARBON-DIOXIDE Light c [defaultCompartment] + WATER_Light [cytosol]. RXN-7686 Light c, no gene assigned.
- OXYGEN-MOLECULE Light c [defaultCompartment] + 2-KETOGLUTARATE Light c [defaultCompartment] + CPD-6994 Light c [defaultCompartment] -> 5734-TETRAHYDROXYFLAVONE Light c [defaultCompartment] + SUC_Light [cytosol] + WATER_Light [cytosol] + CARBON-DIOXIDE Light c [defaultCompartment]. RXN-7687 Light c, no gene assigned.
- OXYGEN-MOLECULE Light c [defaultCompartment] + 2-KETOGLUTARATE Light c [defaultCompartment] + CPD-6994 Light c [defaultCompartment] -> CARBON-DIOXIDE Light c [defaultCompartment] + SUC_Light [cytosol] + CPD-474 Light c [defaultCompartment]. RXN-7775 Light c, no gene assigned.
- OXYGEN-MOLECULE Light c [defaultCompartment] + 2-KETOGLUTARATE Light c [defaultCompartment] + CPD-7214 Light c [defaultCompartment] -> CPD-7087 Light c [defaultCompartment] + SUC_Light [cytosol] + CARBON-DIOXIDE Light c [defaultCompartment]. RXN-7922 Light c, no gene assigned.
- OXYGEN-MOLECULE Light c [defaultCompartment] + CPD-7087 Light c [defaultCompartment] + 2-KETOGLUTARATE Light c [defaultCompartment] -> SUC_Light [cytosol] + MYRICETIN_Light [cytosol] + CARBON-DIOXIDE Light c [defaultCompartment] + WATER_Light [cytosol]. RXN-8450 Light c, no gene assigned.
- OXYGEN-MOLECULE Light c [defaultCompartment] + CPD1F-95 Light c [defaultCompartment] + 2-KETOGLUTARATE Light c [defaultCompartment] -> CPD-475 Light c [defaultCompartment] + SUC_Light [cytosol] + CARBON-DIOXIDE Light c [defaultCompartment]. RXN-947 Light c, no gene assigned.
- OXYGEN-MOLECULE Light c [defaultCompartment] + 2-KETOGLUTARATE Light c [defaultCompartment] + CPD-695 Light c [defaultCompartment] -> CPD-477 Light c [defaultCompartment] + SUC_Light [cytosol] + CARBON-DIOXIDE Light c [defaultCompartment]. RXN-991 Light c, no gene assigned.
- CPD1F-96 Light c [defaultCompartment] + OXYGEN-MOLECULE Light c [defaultCompartment] + 2-KETOGLUTARATE Light c [defaultCompartment] -> CPD1F-86 Light c [defaultCompartment] + PROTON_Light [cytosol] + SUC_Light [cytosol] + CARBON-DIOXIDE Light c [defaultCompartment]. RXN1F-101 Light c, no gene assigned.
- OXYGEN-MOLECULE Light c [defaultCompartment] + CPD1F-95 Light c [defaultCompartment] + 2-KETOGLUTARATE Light c [defaultCompartment] -> CPD1F-97 Light c [defaultCompartment] + SUC_Light [cytosol] + CARBON-DIOXIDE Light c [defaultCompartment]. RXN1F-162 Light c, no gene assigned.
- OXYGEN-MOLECULE Light c [defaultCompartment] + CPD1F-97 Light c [defaultCompartment] + 2-KETOGLUTARATE Light c [defaultCompartment] -> CPD1F-120 Light c [defaultCompartment] + SUC_Light [cytosol] + CARBON-DIOXIDE Light c [defaultCompartment] + WATER_Light [cytosol]. RXN1F-163 Light c, no gene assigned.
- OXYGEN-MOLECULE Light c [defaultCompartment] + CPD1F-120 Light c [defaultCompartment] + 2-KETOGLUTARATE Light c [defaultCompartment] -> CPD1F-134 Light c [defaultCompartment] + PROTON_Light [cytosol] + SUC_Light [cytosol] + 2 CARBON-DIOXIDE Light c [defaultCompartment]. RXN1F-164 Light c, no gene assigned.
- OXYGEN-MOLECULE Light c [defaultCompartment] + CPD1F-134 Light c [defaultCompartment] + 2-KETOGLUTARATE Light c [defaultCompartment] -> CPD1F-137 Light c [defaultCompartment] + SUC_Light [cytosol] + CARBON-DIOXIDE Light c [defaultCompartment]. RXN1F-165 Light c, no gene assigned.
- OXYGEN-MOLECULE Light c [defaultCompartment] + CPD1F-120 Light c [defaultCompartment] + 2-KETOGLUTARATE Light c [defaultCompartment] -> CPD1F-84 Light c [defaultCompartment] + PROTON_Light [cytosol] + SUC_Light [cytosol] + CARBON-DIOXIDE Light c [defaultCompartment]. RXN1F-99 Light c, no gene assigned.
- ATP_Light [cytosol] + GTP_Light [cytosol] -> GDP-TP Light c [defaultCompartment] + AMP_Light [cytosol]. GTPPYPHOSKIN-RXN Light c, no gene assigned.
- GTP_Light [cytosol] -> PRECURSOR-Z Light c [defaultCompartment] + PPI_Light [cytosol]. RXN-8340 Light c, no gene assigned.
- L-ASPARTATE Light c [defaultCompartment] + O-UREIDOHOMOSERINE Light c [defaultCompartment] + ATP_Light [cytosol] -> PROTON_Light [cytosol] + AMP_Light [cytosol] + CANAVANINOSUCCINATE_Light [cytosol] + PPI_Light [cytosol]. RXN-10 Light c, no gene assigned.
- OXYGEN-MOLECULE Light c [defaultCompartment] + 2-KETOGLUTARATE Light c [defaultCompartment] + PRO_Light [cytosol] -> 4-HYDROXY-L-PROLINE Light c [defaultCompartment] + SUC_Light [cytosol] + CARBON-DIOXIDE Light c [defaultCompartment]. RXN490-3641 Light c, no gene assigned.
- x_sPRO_Light [defaultCompartment] <-> PRO_Light [cytosol]. sPRO_Light_biomass, no gene assigned.
- GLC-6-P Light c [defaultCompartment] + UDP-GLUCOSE Light c [defaultCompartment] -> TREHALOSE-6P Light c [defaultCompartment] + PROTON_Light [cytosol] + UDP_Light [cytosol]. TREHALOSE6PSYN-RXN Light c, no gene assigned.
- CPD-11997 Light c [defaultCompartment] + UDP-N-ACETYL-D-GLUCOSAMINE Light c [defaultCompartment] -> PROTON_Light [cytosol] + CPD-11998 Light c [defaultCompartment] + UDP_Light [cytosol]. RXN-11029 Light c, no gene assigned.
- CPD-12303 Light c [defaultCompartment] + UDP-N-ACETYL-D-GLUCOSAMINE Light c [defaultCompartment] -> PROTON_Light [cytosol] + CPD-12304 Light c [defaultCompartment] + UDP_Light [cytosol]. RXN-11346 Light c, no gene assigned.
- C4_Light [cytosol] + UDP-N-ACETYL-D-GLUCOSAMINE Light c [defaultCompartment] -> CPD-7695 Light c [defaultCompartment] + PROTON_Light [cytosol] + UDP_Light [cytosol]. RXN-8976 Light c, no gene assigned.
- UDP-N-ACETYL-D-GLUCOSAMINE Light c [defaultCompartment] + R-3-hydroxymyristoyl-ACPs Light c [defaultCompartment] -> ACP_Light [cytosol] + UDP-OHMYR-ACETYLGLUCOSAMINE Light c [defaultCompartment]. UDPNACETYLGLUCOSAMACYLTRANS-RXN Light c, no gene assigned.
- Pumped-PROTON Light m [defaultCompartment] -> PROTON_Light [mitochondrion]. UCP_Light_mc, no gene assigned.
- PANTOYL-LACTONE Light c [defaultCompartment] + B-ALANINE Light c [defaultCompartment] -> PROTON_Light [cytosol] + PANTOTHENATE_Light [cytosol]. RXN-6401 Light c, no gene assigned.
- TRYPTAMINE_Light [cytosol] + SECOLOGANIN-CPD Light c [defaultCompartment] -> STRICTOSIDINE_Light [cytosol] + WATER_Light [cytosol]. STRICTOSIDINE-SYNTHASE-RXN Light c, no gene assigned.
- 2 MALONYL-ACP Light c [defaultCompartment] -> ACP_Light [cytosol] + Acetoacetyl-ACPs Light c [defaultCompartment] + 2 CARBON-DIOXIDE Light c [defaultCompartment]. RXN-12361 Light c, no gene assigned.
- CPD-12853 Light c [defaultCompartment] + 3 NADPH_Light [cytosol] -> 3 NADP_Light [cytosol] + PROTON_Light [cytosol] + 4-METHYL-824-CHOLESTADIENOL Light c [defaultCompartment]. RXN-11878 Light c, no gene assigned.
- 2 CPD-318 Light c [defaultCompartment] + NADPH_Light [cytosol] -> NADP_Light [cytosol] + 2 ASCORBATE_Light [cytosol] + PROTON_Light [cytosol]. RXN-3522 Light c, no gene assigned.
- CPD-4126 Light c [defaultCompartment] + 2 NADPH_Light [cytosol] -> 2 NADP_Light [cytosol] + CPD-4127 Light c [defaultCompartment]. RXN-4210 Light c, no gene assigned.
- SINAPYL-ALCOHOL Light c [defaultCompartment] + UDP-GLUCOSE Light c [defaultCompartment] -> CPD-63 Light c [defaultCompartment] + PROTON_Light [cytosol] + UDP_Light [cytosol]. RXN-90 Light c, no gene assigned.
- NAD_Light [cytosol] + CPD-4702 Light c [defaultCompartment] -> NADH_Light [cytosol] + CPD-4581 Light c [defaultCompartment] + CARBON-DIOXIDE Light c [defaultCompartment]. RXN66-318-(NAD) Light c, no gene assigned.
- NAD_Light [cytosol] + TARTRATE_Light [cytosol] -> NADH_Light [cytosol] + PROTON_Light [cytosol] + CPD-66 Light c [defaultCompartment]. TARTRATE-DEHYDROGENASE-RXN Light c, no gene assigned.
- x_sMAL_Light [defaultCompartment] <-> MAL_Light [cytosol]. sMAL_Light_biomass, no gene assigned.
- FORMATE_Light [mitochondrion] + NAD_Light [mitochondrion] -> CARBON-DIOXIDE Light m [defaultCompartment] + NADH_Light [mitochondrion]. 1.2.1.2-RXN Light m, no gene assigned.
- CPD-12175 Light m [defaultCompartment] + NAD_Light [mitochondrion] -> PROTON_Light [mitochondrion] + CH3-MALONATE-S-ALD Light m [defaultCompartment] + NADH_Light [mitochondrion]. 3-HYDROXYISOBUTYRATE-DEHYDROGENASE-RXN Light m, no gene assigned.
- PYRUVATE_Light [mitochondrion] + 4-AMINO-BUTYRATE Light m [defaultCompartment] -> L-ALPHA-ALANINE Light m [defaultCompartment] + SUCC-S-ALD Light m [defaultCompartment]. RXN-6902 Light m, no gene assigned.
- x_sCIT_Light [defaultCompartment] <-> CIT_Light [cytosol]. sCIT_Light_biomass, no gene assigned.
- 16-EPIVELLOSIMINE Light c [defaultCompartment] -> VELLOSIMINE_Light [cytosol]. RXN-8225 Light c, no gene assigned.
- Stearoyl-ACPs Light c [defaultCompartment] + OXYGEN-MOLECULE Light c [defaultCompartment] + 2 Reduced-ferredoxins Light c [defaultCompartment] -> 2 Oxidized-ferredoxins Light c [defaultCompartment] + Oleoyl-ACPs Light c [defaultCompartment] + 2 WATER_Light [cytosol]. RXN-7903 Light c, no gene assigned.
- BENZOATE_Light [cytosol] + UDP-GLUCOSE Light c [defaultCompartment] -> CPD-12630 Light c [defaultCompartment] + UDP_Light [cytosol]. RXN-11660 Light c, no gene assigned.
- HYDRPHENYLAC-CPD Light c [defaultCompartment] + DOPAMINE_Light [cytosol] -> S-NORCOCLAURINE Light c [defaultCompartment] + WATER_Light [cytosol]. S-NORLAUDANOSOLINE-SYNTHASE-RXN Light c, no gene assigned.
- DIHYDROPTERIN-CH2OH-PP Light m [defaultCompartment] + P-AMINO-BENZOATE Light m [defaultCompartment] -> PPI_Light [mitochondrion] + 7-8-DIHYDROPTEROATE Light m [defaultCompartment]. H2PTEROATESYNTH-RXN Light m, no gene assigned.
- CPD-330 Light m [defaultCompartment] + 2 Cytochromes-C-Oxidized Light m [defaultCompartment] -> 2 Cytochromes-C-Reduced Light m [defaultCompartment] + 4 PROTON_Light [mitochondrion] + ASCORBATE_Light [mitochondrion]. GALACTONOLACTONE-DEHYDROGENASE-RXN Light m, no gene assigned.
- CPD-7246 Light c [defaultCompartment] + UTP_Light [cytosol] -> UDP-N-ACETYL-GALACTOSAMINE Light c [defaultCompartment] + PPI_Light [cytosol]. RXNQT-4377 Light c, no gene assigned.
- UTP_Light [compartment p] <-> UTP_Light [cytosol]. UTP_Light_pc, no gene assigned.
- DELTA3-ISOPENTENYL-PP Light c [defaultCompartment] + GERANYLGERANYL-PP Light c [defaultCompartment] -> ALL-TRANS-PENTAPRENYL-DIPHOSPHATE Light c [defaultCompartment] + PPI_Light [cytosol]. RXN-8813 Light c, no gene assigned.
- 7 DELTA3-ISOPENTENYL-PP Light c [defaultCompartment] + GERANYL-PP Light c [defaultCompartment] -> 7 PPI_Light [cytosol] + SOLANESYL-PYROPHOSPHATE Light c [defaultCompartment]. TRANS-OCTAPRENYLTRANSTRANSFERASE-RXN Light c, no gene assigned.
- 4-hydroxybenzoate Light c [defaultCompartment] + SOLANESYL-PYROPHOSPHATE Light c [defaultCompartment] -> NONAPRENYL-4-HYDROXYBENZOATE Light c [defaultCompartment] + PPI_Light [cytosol]. 2.5.1.39-RXN Light c, no gene assigned.
- GERANYL-PP Light c [defaultCompartment] -> PPI_Light [cytosol] + CPD-4886 Light c [defaultCompartment]. 4.2.3.16-RXN Light c, no gene assigned.
- GERANYL-PP Light c [defaultCompartment] -> PPI_Light [cytosol] + CPD-8785 Light c [defaultCompartment]. 4.2.3.20-RXN Light c, no gene assigned.
- GERANYL-PP Light c [defaultCompartment] -> PPI_Light [cytosol] + CPD-4893 Light c [defaultCompartment]. RXN-5103 Light c, no gene assigned.
- GERANYL-PP Light c [defaultCompartment] -> CPD-4894 Light c [defaultCompartment] + PPI_Light [cytosol]. RXN-5105 Light c, no gene assigned.
- GERANYL-PP Light c [defaultCompartment] -> CPD-4892 Light c [defaultCompartment] + PPI_Light [cytosol]. RXN-5106 Light c, no gene assigned.
- GERANYL-PP Light c [defaultCompartment] -> CPD-4891 Light c [defaultCompartment] + PPI_Light [cytosol]. RXN-5107 Light c, no gene assigned.
- GERANYL-PP Light c [defaultCompartment] -> CPD-4890 Light c [defaultCompartment] + PPI_Light [cytosol]. RXN-5108 Light c, no gene assigned.
- GERANYL-PP Light c [defaultCompartment] -> CPD-4889 Light c [defaultCompartment] + PPI_Light [cytosol]. RXN-5109 Light c, no gene assigned.
- GERANYL-PP Light c [defaultCompartment] -> PPI_Light [cytosol] + CPD-4888 Light c [defaultCompartment]. RXN-5110 Light c, no gene assigned.
- GERANYL-PP Light c [defaultCompartment] -> CPD-4903 Light c [defaultCompartment] + PPI_Light [cytosol]. RXN-5123 Light c, no gene assigned.
- GERANYL-PP Light c [defaultCompartment] -> PPI_Light [cytosol] + CPD-8754 Light c [defaultCompartment]. RXN-8563 Light c, no gene assigned.
- GERANYL-PP Light c [defaultCompartment] -> CPD-8755 Light c [defaultCompartment] + PPI_Light [cytosol]. RXN-8564 Light c, no gene assigned.
- ATP_Light [compartment p] <-> ATP_Light [cytosol]. ATP_Light_pc, no gene assigned.
- ATP_Light [cytosol] + 2 D-ALANINE Light c [defaultCompartment] -> Pi_Light [cytosol] + ADP_Light [cytosol] + PROTON_Light [cytosol] + D-ALA-D-ALA Light c [defaultCompartment]. DALADALALIG-RXN Light c, no gene assigned.
- GLUCONATE_Light [cytosol] + ATP_Light [cytosol] -> CPD-2961 Light c [defaultCompartment] + PROTON_Light [cytosol] + ADP_Light [cytosol]. GLUCONOKIN-RXN Light c, no gene assigned.
- ATP_Light [cytosol] + DIHYDROXYACETONE_Light [cytosol] -> DIHYDROXY-ACETONE-PHOSPHATE Light c [defaultCompartment] + PROTON_Light [cytosol] + ADP_Light [cytosol]. GLYCERONE-KINASE-RXN Light c, no gene assigned.
- ATP_Light [cytosol] + L-ARABINOSE Light c [defaultCompartment] -> CPD-1825 Light c [defaultCompartment] + PROTON_Light [cytosol] + ADP_Light [cytosol]. L-ARABINOKINASE-RXN Light c, no gene assigned.
- ATP_Light [cytosol] + MANNOSE_Light [cytosol] -> MANNOSE-6P Light c [defaultCompartment] + PROTON_Light [cytosol] + ADP_Light [cytosol]. MANNKIN-RXN Light c, no gene assigned.
- ATP_Light [cytosol] + HMP_Light [cytosol] -> AMINO-HYDROXYMETHYL-METHYL-PYR-P Light c [defaultCompartment] + PROTON_Light [cytosol] + ADP_Light [cytosol]. OHMETPYRKIN-RXN Light c, no gene assigned.
- ATP_Light [cytosol] + AMINO-HYDROXYMETHYL-METHYL-PYR-P Light c [defaultCompartment] -> AMINO-HYDROXYMETHYL-METHYLPYRIMIDINE-PP Light c [defaultCompartment] + ADP_Light [cytosol]. PYRIMSYN3-RXN Light c, no gene assigned.
- ATP_Light [cytosol] + PYRIDOXINE_Light [cytosol] -> PYRIDOXINE-5P Light c [defaultCompartment] + PROTON_Light [cytosol] + ADP_Light [cytosol]. PNKIN-RXN Light c, no gene assigned.
- ATP_Light [cytosol] + PYRIDOXAMINE_Light [cytosol] -> PYRIDOXAMINE-5P Light c [defaultCompartment] + PROTON_Light [cytosol] + ADP_Light [cytosol]. PYRAMKIN-RXN Light c, no gene assigned.
- ATP_Light [cytosol] + CPD-193 Light c [defaultCompartment] -> INOSITOL-1-4-5-TRISPHOSPHATE Light c [defaultCompartment] + PROTON_Light [cytosol] + ADP_Light [cytosol]. RXN-10948 Light c, no gene assigned.
- ATP_Light [cytosol] + 5-DIPHOSPHO-1D-MYO-INOSITOL-12346P Light c [defaultCompartment] -> CPD-11939 Light c [defaultCompartment] + ADP_Light [cytosol]. RXN-10979 Light c, no gene assigned.
- ATP_Light [cytosol] + GERANIOL_Light [cytosol] -> CPD-13243 Light c [defaultCompartment] + PROTON_Light [cytosol] + ADP_Light [cytosol]. RXN-12307 Light c, no gene assigned.
- ATP_Light [cytosol] + CPD-9087 Light c [defaultCompartment] -> CPD-12594 Light c [defaultCompartment] + PROTON_Light [cytosol] + ADP_Light [cytosol]. RXN-12325 Light c, no gene assigned.
- SELENATE_Light [cytosol] + ATP_Light [cytosol] -> PPI_Light [cytosol] + CPD-13713 Light c [defaultCompartment]. RXN-12720 Light c, no gene assigned.
- INOSITOL-1456-TETRAKISPHOSPHATE Light c [defaultCompartment] + ATP_Light [cytosol] -> CPD-1107 Light c [defaultCompartment] + PROTON_Light [cytosol] + ADP_Light [cytosol]. RXN-7162 Light c, no gene assigned.
- INOSITOL-1456-TETRAKISPHOSPHATE Light c [defaultCompartment] + ATP_Light [cytosol] -> CPD-534 Light c [defaultCompartment] + PROTON_Light [cytosol] + ADP_Light [cytosol]. RXN-7182 Light c, no gene assigned.
- ATP_Light [cytosol] + CPD-506 Light c [defaultCompartment] -> CPD-1107 Light c [defaultCompartment] + PROTON_Light [cytosol] + ADP_Light [cytosol]. RXN-7184 Light c, no gene assigned.
- ATP_Light [cytosol] + CPD-505 Light c [defaultCompartment] -> CPD-6661 Light c [defaultCompartment] + PROTON_Light [cytosol] + ADP_Light [cytosol]. RXN-7185 Light c, no gene assigned.
- ATP_Light [cytosol] + 1-L-MYO-INOSITOL-1-P Light c [defaultCompartment] -> PROTON_Light [cytosol] + D-MYO-INOSITOL-34-BISPHOSPHATE Light c [defaultCompartment] + ADP_Light [cytosol]. RXN-7202 Light c, no gene assigned.
- ATP_Light [cytosol] + CPD-6681 Light c [defaultCompartment] -> CPD-178 Light c [defaultCompartment] + PROTON_Light [cytosol] + ADP_Light [cytosol]. RXN-7204 Light c, no gene assigned.
- CPD-1093 Light c [defaultCompartment] + ATP_Light [cytosol] -> DEOXYXYLULOSE-5P Light c [defaultCompartment] + PROTON_Light [cytosol] + ADP_Light [cytosol]. RXN0-382 Light c, no gene assigned.
- ATP_Light [cytosol] + L-RIBULOSE Light c [defaultCompartment] -> PROTON_Light [cytosol] + L-RIBULOSE-5-P Light c [defaultCompartment] + ADP_Light [cytosol]. RXN0-5116 Light c, no gene assigned.
- ATP_Light [cytosol] + PHYTOSPINGOSINE_Light [cytosol] -> PHTYOSPHINGOSINE-1-P Light c [defaultCompartment] + PROTON_Light [cytosol] + ADP_Light [cytosol]. RXN3O-458 Light c, no gene assigned.
- ATP_Light [cytosol] + THZ_Light [cytosol] -> THZ-P Light c [defaultCompartment] + PROTON_Light [cytosol] + ADP_Light [cytosol]. THIAZOLSYN3-RXN Light c, no gene assigned.
- UDP-AA-GLUTAMATE Light c [defaultCompartment] + MESO-DIAMINOPIMELATE Light c [defaultCompartment] + ATP_Light [cytosol] -> Pi_Light [cytosol] + ADP_Light [cytosol] + PROTON_Light [cytosol] + UDP-AAGM-DIAMINOHEPTANEDIOATE Light c [defaultCompartment]. UDP-NACMURALGLDAPLIG-RXN Light c, no gene assigned.
- ATP_Light [cytosol] + D-XYLULOSE Light c [defaultCompartment] -> XYLULOSE-5-PHOSPHATE Light c [defaultCompartment] + PROTON_Light [cytosol] + ADP_Light [cytosol]. XYLULOKIN-RXN Light c, no gene assigned.
- GDP-MANNOSE Light c [defaultCompartment] -> GDP-4-DEHYDRO-6-DEOXY-D-MANNOSE Light c [defaultCompartment] + WATER_Light [cytosol]. GDPMANDEHYDRA-RXN Light c, no gene assigned.
- 2-COUMARATE Light c [defaultCompartment] + UDP-GLUCOSE Light c [defaultCompartment] -> CPD-459 Light c [defaultCompartment] + PROTON_Light [cytosol] + UDP_Light [cytosol]. 2.4.1.114-RXN Light c, no gene assigned.
- HYDROQUINONE_Light [cytosol] + UDP-GLUCOSE Light c [defaultCompartment] -> HYDROQUINONE-O-BETA-D-GLUCOPYRANOSIDE Light c [defaultCompartment] + PROTON_Light [cytosol] + UDP_Light [cytosol]. 2.4.1.218-RXN Light c, no gene assigned.
- UDP-GLUCOSE Light c [defaultCompartment] -> CELLULOSE_Light [cytosol] + UDP_Light [cytosol]. CELLULOSE-SYNTHASE-UDP-FORMING-RXN Light c, no gene assigned.
- PELARGONIDIN-CMPD Light c [defaultCompartment] + UDP-GLUCOSE Light c [defaultCompartment] -> PELARGONIDIN-3-GLUCOSIDE-CMPD Light c [defaultCompartment] + PROTON_Light [cytosol] + UDP_Light [cytosol]. PELUDP-RXN Light c, no gene assigned.
- CPD-10507 Light c [defaultCompartment] + UDP-GLUCOSE Light c [defaultCompartment] -> CPD-12621 Light c [defaultCompartment] + UDP_Light [cytosol]. RXN-11655 Light c, no gene assigned.
- CPD-633 Light c [defaultCompartment] + UDP-GLUCOSE Light c [defaultCompartment] -> CPD-12665 Light c [defaultCompartment] + PROTON_Light [cytosol] + UDP_Light [cytosol]. RXN-11705 Light c, no gene assigned.
- ANTHRANILATE_Light [cytosol] + UDP-GLUCOSE Light c [defaultCompartment] -> CPD-12835 Light c [defaultCompartment] + UDP_Light [cytosol]. RXN-11853 Light c, no gene assigned.
- CPD-13080 Light c [defaultCompartment] + UDP-GLUCOSE Light c [defaultCompartment] -> CPD-13081 Light c [defaultCompartment] + PROTON_Light [cytosol] + UDP_Light [cytosol]. RXN-12123 Light c, no gene assigned.
- CPD-4161 Light c [defaultCompartment] + UDP-GLUCOSE Light c [defaultCompartment] -> CPD-13084 Light c [defaultCompartment] + PROTON_Light [cytosol] + UDP_Light [cytosol]. RXN-12125 Light c, no gene assigned.
- CPD-4162 Light c [defaultCompartment] + UDP-GLUCOSE Light c [defaultCompartment] -> CPD-11606 Light c [defaultCompartment] + PROTON_Light [cytosol] + UDP_Light [cytosol]. RXN-12126 Light c, no gene assigned.
- CPD-8131 Light c [defaultCompartment] + UDP-GLUCOSE Light c [defaultCompartment] -> CPD-13683 Light c [defaultCompartment] + PROTON_Light [cytosol] + UDP_Light [cytosol]. RXN-12696 Light c, no gene assigned.
- NAPHTHOL_Light [cytosol] + UDP-GLUCOSE Light c [defaultCompartment] -> CPD-13686 Light c [defaultCompartment] + PROTON_Light [cytosol] + UDP_Light [cytosol]. RXN-12698 Light c, no gene assigned.
- CPD-332 Light c [defaultCompartment] + UDP-GLUCOSE Light c [defaultCompartment] -> CPD-4615 Light c [defaultCompartment] + PROTON_Light [cytosol] + UDP_Light [cytosol]. RXN-4724 Light c, no gene assigned.
- CPD-332 Light c [defaultCompartment] + UDP-GLUCOSE Light c [defaultCompartment] -> CPD-4616 Light c [defaultCompartment] + PROTON_Light [cytosol] + UDP_Light [cytosol]. RXN-4725 Light c, no gene assigned.
- CPD-4616 Light c [defaultCompartment] + UDP-GLUCOSE Light c [defaultCompartment] -> CPD-4621 Light c [defaultCompartment] + PROTON_Light [cytosol] + UDP_Light [cytosol]. RXN-4737 Light c, no gene assigned.
- CPD-332 Light c [defaultCompartment] + UDP-GLUCOSE Light c [defaultCompartment] -> CPD-4617 Light c [defaultCompartment] + PROTON_Light [cytosol] + UDP_Light [cytosol]. RXN-4726 Light c, no gene assigned.
- CPD-4604 Light c [defaultCompartment] + UDP-GLUCOSE Light c [defaultCompartment] -> CPD-4607 Light c [defaultCompartment] + PROTON_Light [cytosol] + UDP_Light [cytosol]. RXN-4729 Light c, no gene assigned.
- CPD-4604 Light c [defaultCompartment] + UDP-GLUCOSE Light c [defaultCompartment] -> CPD-4608 Light c [defaultCompartment] + PROTON_Light [cytosol] + UDP_Light [cytosol]. RXN-4730 Light c, no gene assigned.
- CPD-4609 Light c [defaultCompartment] + UDP-GLUCOSE Light c [defaultCompartment] -> CPD-4610 Light c [defaultCompartment] + PROTON_Light [cytosol] + UDP_Light [cytosol]. RXN-4731 Light c, no gene assigned.
- CPD-4609 Light c [defaultCompartment] + UDP-GLUCOSE Light c [defaultCompartment] -> CPD-4611 Light c [defaultCompartment] + PROTON_Light [cytosol] + UDP_Light [cytosol]. RXN-4732 Light c, no gene assigned.
- P-COUMAROYL-COA Light c [defaultCompartment] + QUINATE_Light [cytosol] -> 4-COUMAROYLQUINATE Light c [defaultCompartment] + CO-A Light c [defaultCompartment]. RXN-2601 Light c, no gene assigned.
- 1-KETO-2-METHYLVALERATE Light p [defaultCompartment] -> 2-KETO-3-METHYL-VALERATE Light p [defaultCompartment] + WATER_Light [compartment p]. DIHYDROXYMETVALDEHYDRAT-RXN Light p, no gene assigned.
- RIBULOSE-5P Light p [defaultCompartment] + ATP_Light [compartment p] -> D-RIBULOSE-15-P2 Light p [defaultCompartment] + ADP_Light [compartment p] + PROTON_Light [compartment p]. PHOSPHORIBULOKINASE-RXN Light p, no gene assigned.
- DIOH-ISOVALERATE Light p [defaultCompartment] -> 2-KETO-ISOVALERATE Light p [defaultCompartment] + WATER_Light [compartment p]. DIHYDROXYISOVALDEHYDRAT-RXN Light p, no gene assigned.
- 5-PHOSPHORIBOSYL-N-FORMYLGLYCINEAMIDINE Light p [defaultCompartment] + ATP_Light [compartment p] -> Pi_Light [compartment p] + 5-PHOSPHORIBOSYL-5-AMINOIMIDAZOLE Light p [defaultCompartment] + ADP_Light [compartment p] + PROTON_Light [compartment p]. AIRS-RXN Light p, no gene assigned.
- ATP_Light [compartment p] + L-ASPARTATE Light p [defaultCompartment] -> ADP_Light [compartment p] + L-BETA-ASPARTYL-P Light p [defaultCompartment]. ASPARTATEKIN-RXN Light p, no gene assigned.
- ATP_Light [compartment p] + PRPP_Light [compartment p] -> PHOSPHORIBOSYL-ATP Light p [defaultCompartment] + PPI_Light [compartment p]. ATPPHOSPHORIBOSYLTRANS-RXN Light p, no gene assigned.
- ATP_Light [compartment p] + GLC_Light [compartment p] -> GLC-6-P Light p [defaultCompartment] + ADP_Light [compartment p] + PROTON_Light [compartment p]. GLUCOKIN-RXN Light p, no gene assigned.
- ATP_Light [compartment p] + L-ASPARTATE Light p [defaultCompartment] + PHOSPHORIBOSYL-CARBOXY-AMINOIMIDAZOLE Light p [defaultCompartment] -> P-RIBOSYL-4-SUCCCARB-AMINOIMIDAZOLE Light p [defaultCompartment] + Pi_Light [compartment p] + ADP_Light [compartment p] + PROTON_Light [compartment p]. SAICARSYN-RXN Light p, no gene assigned.
- P-RIBOSYL-4-SUCCCARB-AMINOIMIDAZOLE Light p [defaultCompartment] -> FUM_Light [compartment p] + AICAR_Light [compartment p]. AICARSYN-RXN Light p, no gene assigned.
- ATP_Light [compartment x] + CO-A Light x [defaultCompartment] + ACET_Light [compartment x] -> PPI_Light [compartment x] + AMP_Light [compartment x] + ACETYL-COA Light x [defaultCompartment]. ACETATE--COA-LIGASE-RXN Light x, no gene assigned.
- WATER_Light [compartment x] + OXALACETIC_ACID_Light [compartment x] + ACETYL-COA Light x [defaultCompartment] -> PROTON_Light [compartment x] + CO-A Light x [defaultCompartment] + CIT_Light [compartment x]. CITSYN-RXN Light x, no gene assigned.
- GLUTACONYL-COA Light x [defaultCompartment] + PROTON_Light [compartment x] -> CROTONYL-COA Light x [defaultCompartment] + CARBON-DIOXIDE Light x [defaultCompartment]. GLUTACONYL-COA-DECARBOXYLASE-RXN Light x, no gene assigned.
- CROTONYL-COA Light x [defaultCompartment] + WATER_Light [compartment x] -> CPD-650 Light x [defaultCompartment]. 3-HYDROXBUTYRYL-COA-DEHYDRATASE-RXN Light x, no gene assigned.
- NAD_Light [compartment x] + CPD-650 Light x [defaultCompartment] -> NADH_Light [compartment x] + PROTON_Light [compartment x] + ACETOACETYL-COA Light x [defaultCompartment]. BHBDCLOS-RXN Light x, no gene assigned.
- NADH_Light [compartment x] + 2 CPD-318 Light x [defaultCompartment] -> NAD_Light [compartment x] + 2 ASCORBATE_Light [compartment x] + PROTON_Light [compartment x]. 1.6.5.4-RXN Light x, no gene assigned.
- HYDROGEN-PEROXIDE Light x [defaultCompartment] + ASCORBATE_Light [compartment x] + PROTON_Light [compartment x] -> L-DEHYDRO-ASCORBATE Light x [defaultCompartment] + 2 WATER_Light [compartment x]. L-ASCORBATE-PEROXIDASE-RXN Light x, no gene assigned.
- WATER_Light [compartment x] + 5-HYDROXYISOURATE Light x [defaultCompartment] -> CPD-5821 Light x [defaultCompartment] + PROTON_Light [compartment x]. 3.5.2.17-RXN Light x, no gene assigned.
- NADPH_Light [compartment x] + PROTON_Light [compartment x] + OXIDIZED-GLUTATHIONE Light x [defaultCompartment] -> 2 GLUTATHIONE_Light [compartment x] + NADP_Light [compartment x]. GLUTATHIONE-REDUCT-NADPH-RXN Light x, no gene assigned.
- L-DEHYDRO-ASCORBATE Light x [defaultCompartment] + 2 GLUTATHIONE_Light [compartment x] -> ASCORBATE_Light [compartment x] + OXIDIZED-GLUTATHIONE Light x [defaultCompartment]. 1.8.5.1-RXN Light x, no gene assigned.
- HYDROGEN-PEROXIDE Light x [defaultCompartment] + 2 ASCORBATE_Light [compartment x] + 2 PROTON_Light [compartment x] -> 2 WATER_Light [compartment x] + 2 CPD-318 Light x [defaultCompartment]. RXN-3521 Light x, no gene assigned.
- WATER_Light [compartment x] + ACETYL-COA Light x [defaultCompartment] + GLYOX_Light [compartment x] -> PROTON_Light [compartment x] + CO-A Light x [defaultCompartment] + MAL_Light [compartment x]. MALSYN-RXN Light x, no gene assigned.
- NADH_Light [compartment x] + OH-PYR Light x [defaultCompartment] + PROTON_Light [compartment x] -> NAD_Light [compartment x] + GLYCERATE_Light [compartment x]. HYDROXYPYRUVATE-REDUCTASE-RXN-(NAD) Light x, no gene assigned.
- x_NADPHWorkx_Light [defaultCompartment] + WATER_Light [compartment x] + NADP_Light [compartment x] <-> NADPH_Light [compartment x] + PROTON_Light [compartment x] + 0.5 OXYGEN-MOLECULE Light x [defaultCompartment]. NADPHoxx_Light_tx, no gene assigned.
- THREO-DS-ISO-CITRATE Light x [defaultCompartment] + NADP_Light [compartment x] <-> 2-KETOGLUTARATE Light x [defaultCompartment] + NADPH_Light [compartment x] + CARBON-DIOXIDE Light x [defaultCompartment]. ISOCITDEH-RXN Light x, no gene assigned.
- NADPH_Light [compartment x] + 2 CPD-318 Light x [defaultCompartment] -> NADP_Light [compartment x] + 2 ASCORBATE_Light [compartment x] + PROTON_Light [compartment x]. RXN-3522 Light x, no gene assigned.
- CPD-5821 Light x [defaultCompartment] + PROTON_Light [compartment x] -> CARBON-DIOXIDE Light x [defaultCompartment] + S-ALLANTOIN Light x [defaultCompartment]. RXN-6201 Light x, no gene assigned.
- 2 SUPER-OXIDE Light x [defaultCompartment] + 2 PROTON_Light [compartment x] -> HYDROGEN-PEROXIDE Light x [defaultCompartment] + OXYGEN-MOLECULE Light x [defaultCompartment]. SUPEROX-DISMUT-RXN Light x, no gene assigned.
- 2 HYDROGEN-PEROXIDE Light x [defaultCompartment] -> 2 WATER_Light [compartment x] + OXYGEN-MOLECULE Light x [defaultCompartment]. CATAL-RXN Light x, no gene assigned.
- WATER_Light [compartment x] + OXYGEN-MOLECULE Light x [defaultCompartment] + SO3_Light [compartment x] -> HYDROGEN-PEROXIDE Light x [defaultCompartment] + SULFATE_Light [compartment x]. SULFITE-OXIDASE-RXN Light x, no gene assigned.
- URATE_Light [compartment x] + WATER_Light [compartment x] + OXYGEN-MOLECULE Light x [defaultCompartment] -> HYDROGEN-PEROXIDE Light x [defaultCompartment] + 5-HYDROXYISOURATE Light x [defaultCompartment]. URATE-OXIDASE-RXN Light x, no gene assigned.
- GLYCOLLATE_Light [compartment x] + OXYGEN-MOLECULE Light x [defaultCompartment] -> HYDROGEN-PEROXIDE Light x [defaultCompartment] + GLYOX_Light [compartment x]. RXN-969 Light x, no gene assigned.
- L-ALPHA-ALANINE Light x [defaultCompartment] + GLYOX_Light [compartment x] -> PYRUVATE_Light [compartment x] + GLY_Light [compartment x]. ALANINE--GLYOXYLATE-AMINOTRANSFERASE-RXN Light x, no gene assigned.
- GLT_Light [compartment x] + GLYOX_Light [compartment x] <-> 2-KETOGLUTARATE Light x [defaultCompartment] + GLY_Light [compartment x]. GLYCINE-AMINOTRANSFERASE-RXN Light x, no gene assigned.
- 2-KETOGLUTARATE Light x [defaultCompartment] + L-ALPHA-ALANINE Light x [defaultCompartment] <-> PYRUVATE_Light [compartment x] + GLT_Light [compartment x]. ALANINE-AMINOTRANSFERASE-RXN Light x, no gene assigned.
- 2-KETOGLUTARATE Light x [defaultCompartment] + L-ASPARTATE Light x [defaultCompartment] <-> GLT_Light [compartment x] + OXALACETIC_ACID_Light [compartment x]. ASPAMINOTRANS-RXN Light x, no gene assigned.
- SER_Light [compartment x] + GLYOX_Light [compartment x] -> GLY_Light [compartment x] + OH-PYR Light x [defaultCompartment]. SERINE-GLYOXYLATE-AMINOTRANSFERASE-RXN Light x, no gene assigned.
- 2 CPD-318 Light x [defaultCompartment] -> L-DEHYDRO-ASCORBATE Light x [defaultCompartment] + ASCORBATE_Light [compartment x] + PROTON_Light [compartment x]. RXN-3523 Light x, no gene assigned.
- ATP_Light [compartment x] + CPD-641 Light x [defaultCompartment] -> CARBON-DIOXIDE Light x [defaultCompartment] + DELTA3-ISOPENTENYL-PP Light x [defaultCompartment] + ADP_Light [compartment x] + Pi_Light [compartment x]. DIPHOSPHOMEVALONTE-DECARBOXYLASE-RXN Light x, no gene assigned.
- ATP_Light [compartment x] + CPD-499 Light x [defaultCompartment] -> CPD-641 Light x [defaultCompartment] + ADP_Light [compartment x]. PHOSPHOMEVALONATE-KINASE-RXN Light x, no gene assigned.
- CPD-464 Light c [defaultCompartment] -> PHYTOENE_Light [cytosol] + PPI_Light [cytosol]. RXN-12245 Light c, no gene assigned.
- PHYTOENE_Light [cytosol] -> 99-DI-CIS-ZETA-CAROTENE Light c [defaultCompartment]. RXN1F-347 Light c, no gene assigned.
- CPD-464 Light c [defaultCompartment] -> PPI_Light [cytosol] + CPD-12321 Light c [defaultCompartment]. RXNARA-8002 Light c, no gene assigned.
- 2 PLASTOQUINONE_Light [cytosol] + CPD-12321 Light c [defaultCompartment] -> 2 PLASTOQUINOL-1 Light c [defaultCompartment] + CPD-7535 Light c [defaultCompartment]. RXN-11355 Light c, no gene assigned.
- PLASTOQUINONE_Light [cytosol] + CPD-12321 Light c [defaultCompartment] -> CPD-13171 Light c [defaultCompartment] + PLASTOQUINOL-1 Light c [defaultCompartment]. RXN-12243 Light c, no gene assigned.
- PLASTOQUINONE_Light [cytosol] + CPD-13171 Light c [defaultCompartment] -> PLASTOQUINOL-1 Light c [defaultCompartment] + CPD-7535 Light c [defaultCompartment]. RXN-12244 Light c, no gene assigned.
- CPD-618 Dark c [defaultCompartment] -> CPD-1136 Dark c [defaultCompartment] + WATER_Dark [cytosol]. 4.2.1.99-RXN Dark c, no gene assigned.
- CPD-618 Light c [defaultCompartment] -> CPD-1136 Light c [defaultCompartment] + WATER_Light [cytosol]. 4.2.1.99-RXN Light c, no gene assigned.
- ENT-COPALYL-DIPHOSPHATE Dark c [defaultCompartment] -> CPD1F-128 Dark c [defaultCompartment] + PPI_Dark [cytosol]. 4.2.3.19-RXN Dark c, no gene assigned.
- ENT-COPALYL-DIPHOSPHATE Light c [defaultCompartment] -> CPD1F-128 Light c [defaultCompartment] + PPI_Light [cytosol]. 4.2.3.19-RXN Light c, no gene assigned.
- SIROHYDROCHLORIN_Dark [cytosol] + CO+2 Dark c [defaultCompartment] -> 2 PROTON_Dark [cytosol] + COBALT-SIROHYDROCHLORIN Dark c [defaultCompartment]. 4.99.1.3-RXN Dark c, no gene assigned.
- CO+2 Light c [defaultCompartment] + SIROHYDROCHLORIN_Light [cytosol] -> COBALT-SIROHYDROCHLORIN Light c [defaultCompartment] + 2 PROTON_Light [cytosol]. 4.99.1.3-RXN Light c, no gene assigned.
- D-CARNITINE Dark c [defaultCompartment] -> CARNITINE_Dark [cytosol]. CARNRACE-RXN Dark c, no gene assigned.
- D-CARNITINE Light c [defaultCompartment] -> CARNITINE_Light [cytosol]. CARNRACE-RXN Light c, no gene assigned.
- GERANYLGERANYL-PP Dark c [defaultCompartment] -> CPD-684 Dark c [defaultCompartment] + PPI_Dark [cytosol]. CASBENE-SYNTHASE-RXN Dark c, no gene assigned.
- GERANYLGERANYL-PP Light c [defaultCompartment] -> CPD-684 Light c [defaultCompartment] + PPI_Light [cytosol]. CASBENE-SYNTHASE-RXN Light c, no gene assigned.
- DTDP-D-GLUCOSE Dark c [defaultCompartment] -> DTDP-DEOH-DEOXY-GLUCOSE Dark c [defaultCompartment] + WATER_Dark [cytosol]. DTDPGLUCDEHYDRAT-RXN Dark c, no gene assigned.
- DTDP-D-GLUCOSE Light c [defaultCompartment] -> DTDP-DEOH-DEOXY-GLUCOSE Light c [defaultCompartment] + WATER_Light [cytosol]. DTDPGLUCDEHYDRAT-RXN Light c, no gene assigned.
- DUMP_Dark [mitochondrion] <-> DUMP_Dark [cytosol]. DUMP_Dark_mc, no gene assigned.
- DUMP_Light [mitochondrion] <-> DUMP_Light [cytosol]. DUMP_Light_mc, no gene assigned.
- x_FAD_Dark [defaultCompartment] <-> FAD_Dark [cytosol]. FAD_Dark_biomass, no gene assigned.
- FAD_Dark [cytosol] + GLUTARYL-COA Dark c [defaultCompartment] -> FADH2_Dark [cytosol] + GLUTACONYL-COA Dark c [defaultCompartment]. GLUTARYL-COA-DEHYDROG-RXN Dark c, no gene assigned.
- x_FAD_Light [defaultCompartment] <-> FAD_Light [cytosol]. FAD_Light_biomass, no gene assigned.
- FAD_Light [cytosol] + GLUTARYL-COA Light c [defaultCompartment] -> GLUTACONYL-COA Light c [defaultCompartment] + FADH2_Light [cytosol]. GLUTARYL-COA-DEHYDROG-RXN Light c, no gene assigned.
- TDP-FUC4NAC Dark c [defaultCompartment] + C55-PP-GLCNAC-MANNACA Dark c [defaultCompartment] -> PROTON_Dark [cytosol] + C55-PP-GLCNAC-MANNACA-FUC4NAC Dark c [defaultCompartment] + TDP_Dark [cytosol]. FUC4NACTRANS-RXN Dark c, no gene assigned.
- TDP-FUC4NAC Light c [defaultCompartment] + C55-PP-GLCNAC-MANNACA Light c [defaultCompartment] -> C55-PP-GLCNAC-MANNACA-FUC4NAC Light c [defaultCompartment] + TDP_Light [cytosol] + PROTON_Light [cytosol]. FUC4NACTRANS-RXN Light c, no gene assigned.
- PHOSPHORIBULOSYL-FORMIMINO-AICAR-P Dark p [defaultCompartment] + GLN_Dark [compartment p] -> PROTON_Dark [compartment p] + D-ERYTHRO-IMIDAZOLE-GLYCEROL-P Dark p [defaultCompartment] + GLT_Dark [compartment p] + AICAR_Dark [compartment p]. GLUTAMIDOTRANS-RXN Dark p, no gene assigned.
- D-ERYTHRO-IMIDAZOLE-GLYCEROL-P Dark p [defaultCompartment] -> IMIDAZOLE-ACETOL-P Dark p [defaultCompartment] + WATER_Dark [compartment p]. IMIDPHOSDEHYD-RXN Dark p, no gene assigned.
- GLN_Light [compartment p] + PHOSPHORIBULOSYL-FORMIMINO-AICAR-P Light p [defaultCompartment] -> AICAR_Light [compartment p] + GLT_Light [compartment p] + D-ERYTHRO-IMIDAZOLE-GLYCEROL-P Light p [defaultCompartment] + PROTON_Light [compartment p]. GLUTAMIDOTRANS-RXN Light p, no gene assigned.
- D-ERYTHRO-IMIDAZOLE-GLYCEROL-P Light p [defaultCompartment] -> IMIDAZOLE-ACETOL-P Light p [defaultCompartment] + WATER_Light [compartment p]. IMIDPHOSDEHYD-RXN Light p, no gene assigned.
- THREO-DS-ISO-CITRATE Dark x [defaultCompartment] -> SUC_Dark [compartment x] + GLYOX_Dark [compartment x]. ISOCIT-CLEAV-RXN Dark x, no gene assigned.
- THREO-DS-ISO-CITRATE Light x [defaultCompartment] -> SUC_Light [compartment x] + GLYOX_Light [compartment x]. ISOCIT-CLEAV-RXN Light x, no gene assigned.